Pathway: Metabolic pathways - Ochotona princeps (American pika) (part 1 of 14)
KEGG pathway opi01100
Organism: Ochotona princeps (American pika) (Eukaryotes > Animals > Mammals > Lagomorpha)
Derived from the reference map by orthology, which does not show that the pathway is active here.
Class: Pathway map

Fatty acid biosynthesis, elongation (module M00083, complete in this genome):
(1) Acetyl-[acyl-carrier protein] + Malonyl-[acyl-carrier protein] <=> Acetoacetyl-[acp]. Acetyl-[acyl-carrier protein] + Malonyl-[acyl-carrier protein] <=> Acetoacetyl-[acp] + CO2 + Acyl-carrier protein (R04355, EC 2.3.1.179, 2.3.1.85). Catalysed by fatty acid synthase, animal type: FASN (101535716); 3-oxoacyl-[acyl-carrier-protein] synthase II: OXSM (101518800).
(2) Acetoacetyl-[acp] <=> (3R)-3-Hydroxybutanoyl-[acyl-carrier protein]. (3R)-3-Hydroxybutanoyl-[acyl-carrier protein] + NADP+ <=> Acetoacetyl-[acp] + NADPH + H+ (R04533, EC 2.3.1.85, 1.1.1.-). Catalysed by fatty acid synthase, animal type: FASN; carbonyl reductase 4 / 3-oxoacyl-[acyl-carrier protein] reductase beta subunit: CBR4 (101520637).
(3) (3R)-3-Hydroxybutanoyl-[acyl-carrier protein] <=> But-2-enoyl-[acyl-carrier protein]. (3R)-3-Hydroxybutanoyl-[acyl-carrier protein] <=> But-2-enoyl-[acyl-carrier protein] + H2O (R04428, EC 2.3.1.85, 4.2.1.-). Catalysed by fatty acid synthase, animal type: FASN; 3-hydroxyacyl-thioester dehydratase, animal type: HTD2 (118760304).
(4) But-2-enoyl-[acyl-carrier protein] <=> Butyryl-[acp]. Butyryl-[acp] + NADP+ <=> But-2-enoyl-[acyl-carrier protein] + NADPH + H+ (R04430, EC 2.3.1.85, 1.3.1.-). Catalysed by fatty acid synthase, animal type: FASN; mitochondrial enoyl-[acyl-carrier protein] reductase / trans-2-enoyl-CoA reductase: MECR (101524422).
(5) Butyryl-[acp] + Malonyl-[acyl-carrier protein] <=> 3-Oxohexanoyl-[acp]. Butyryl-[acp] + Malonyl-[acyl-carrier protein] <=> 3-Oxohexanoyl-[acp] + CO2 + Acyl-carrier protein (R04952, EC 2.3.1.179, 2.3.1.85). Catalysed by fatty acid synthase, animal type: FASN; 3-oxoacyl-[acyl-carrier-protein] synthase II: OXSM.
(6) 3-Oxohexanoyl-[acp] <=> (3R)-3-Hydroxyhexanoyl-[acyl-carrier protein]. (3R)-3-Hydroxyhexanoyl-[acyl-carrier protein] + NADP+ <=> 3-Oxohexanoyl-[acp] + NADPH + H+ (R04953, EC 2.3.1.85, 1.1.1.-). Catalysed by fatty acid synthase, animal type: FASN; carbonyl reductase 4 / 3-oxoacyl-[acyl-carrier protein] reductase beta subunit: CBR4.
(7) (3R)-3-Hydroxyhexanoyl-[acyl-carrier protein] <=> trans-Hex-2-enoyl-[acp]. (3R)-3-Hydroxyhexanoyl-[acyl-carrier protein] <=> trans-Hex-2-enoyl-[acp] + H2O (R04954, EC 2.3.1.85, 4.2.1.-). Catalysed by fatty acid synthase, animal type: FASN; 3-hydroxyacyl-thioester dehydratase, animal type: HTD2.
(8) trans-Hex-2-enoyl-[acp] <=> Hexanoyl-[acp]. Hexanoyl-[acp] + NADP+ <=> trans-Hex-2-enoyl-[acp] + NADPH + H+ (R04956, EC 2.3.1.85, 1.3.1.-). Catalysed by fatty acid synthase, animal type: FASN; mitochondrial enoyl-[acyl-carrier protein] reductase / trans-2-enoyl-CoA reductase: MECR.
(9) Hexanoyl-[acp] + Malonyl-[acyl-carrier protein] <=> 3-Oxooctanoyl-[acp]. Hexanoyl-[acp] + Malonyl-[acyl-carrier protein] <=> 3-Oxooctanoyl-[acp] + CO2 + Acyl-carrier protein (R04957, EC 2.3.1.179, 2.3.1.85). Catalysed by fatty acid synthase, animal type: FASN; 3-oxoacyl-[acyl-carrier-protein] synthase II: OXSM.
(10) 3-Oxooctanoyl-[acp] <=> (3R)-3-Hydroxyoctanoyl-[acyl-carrier protein]. (3R)-3-Hydroxyoctanoyl-[acyl-carrier protein] + NADP+ <=> 3-Oxooctanoyl-[acp] + NADPH + H+ (R04536, EC 2.3.1.85, 1.1.1.-). Catalysed by fatty acid synthase, animal type: FASN; carbonyl reductase 4 / 3-oxoacyl-[acyl-carrier protein] reductase beta subunit: CBR4.
(11) (3R)-3-Hydroxyoctanoyl-[acyl-carrier protein] <=> trans-Oct-2-enoyl-[acp]. (3R)-3-Hydroxyoctanoyl-[acyl-carrier protein] <=> trans-Oct-2-enoyl-[acp] + H2O (R04537, EC 2.3.1.85, 4.2.1.-). Catalysed by fatty acid synthase, animal type: FASN; 3-hydroxyacyl-thioester dehydratase, animal type: HTD2.
(12) trans-Oct-2-enoyl-[acp] <=> Octanoyl-[acp]. Octanoyl-[acp] + NADP+ <=> trans-Oct-2-enoyl-[acp] + NADPH + H+ (R04959, EC 2.3.1.85, 1.3.1.-). Catalysed by fatty acid synthase, animal type: FASN; mitochondrial enoyl-[acyl-carrier protein] reductase / trans-2-enoyl-CoA reductase: MECR.
(13) Octanoyl-[acp] + Malonyl-[acyl-carrier protein] <=> 3-Oxodecanoyl-[acp]. Octanoyl-[acp] + Malonyl-[acyl-carrier protein] <=> 3-Oxodecanoyl-[acp] + CO2 + Acyl-carrier protein (R04960, EC 2.3.1.179, 2.3.1.85). Catalysed by fatty acid synthase, animal type: FASN; 3-oxoacyl-[acyl-carrier-protein] synthase II: OXSM.
(14) 3-Oxodecanoyl-[acp] <=> (3R)-3-Hydroxydecanoyl-[acyl-carrier protein]. (3R)-3-Hydroxydecanoyl-[acyl-carrier protein] + NADP+ <=> 3-Oxodecanoyl-[acp] + NADPH (R04534, EC 2.3.1.85, 1.1.1.-). Catalysed by fatty acid synthase, animal type: FASN; carbonyl reductase 4 / 3-oxoacyl-[acyl-carrier protein] reductase beta subunit: CBR4.
(15) (3R)-3-Hydroxydecanoyl-[acyl-carrier protein] <=> trans-Dec-2-enoyl-[acp]. (3R)-3-Hydroxydecanoyl-[acyl-carrier protein] <=> trans-Dec-2-enoyl-[acp] + H2O (R04535, EC 2.3.1.85, 4.2.1.-). Catalysed by fatty acid synthase, animal type: FASN; 3-hydroxyacyl-thioester dehydratase, animal type: HTD2.
(16) trans-Dec-2-enoyl-[acp] <=> Decanoyl-[acp]. Decanoyl-[acp] + NADP+ <=> trans-Dec-2-enoyl-[acp] + NADPH + H+ (R04962, EC 2.3.1.85, 1.3.1.-). Catalysed by fatty acid synthase, animal type: FASN; mitochondrial enoyl-[acyl-carrier protein] reductase / trans-2-enoyl-CoA reductase: MECR.
(17) Decanoyl-[acp] + Malonyl-[acyl-carrier protein] <=> 3-Oxododecanoyl-[acp]. Decanoyl-[acp] + Malonyl-[acyl-carrier protein] <=> 3-Oxododecanoyl-[acp] + CO2 + Acyl-carrier protein (R04963, EC 2.3.1.179, 2.3.1.85). Catalysed by fatty acid synthase, animal type: FASN; 3-oxoacyl-[acyl-carrier-protein] synthase II: OXSM.
(18) 3-Oxododecanoyl-[acp] <=> (3R)-3-Hydroxydodecanoyl-[acyl-carrier protein]. (3R)-3-Hydroxydodecanoyl-[acyl-carrier protein] + NADP+ <=> 3-Oxododecanoyl-[acp] + NADPH + H+ (R04964, EC 2.3.1.85, 1.1.1.-). Catalysed by fatty acid synthase, animal type: FASN; carbonyl reductase 4 / 3-oxoacyl-[acyl-carrier protein] reductase beta subunit: CBR4.
(19) (3R)-3-Hydroxydodecanoyl-[acyl-carrier protein] <=> trans-Dodec-2-enoyl-[acp]. (3R)-3-Hydroxydodecanoyl-[acyl-carrier protein] <=> trans-Dodec-2-enoyl-[acp] + H2O (R04965, EC 2.3.1.85, 4.2.1.-). Catalysed by fatty acid synthase, animal type: FASN; 3-hydroxyacyl-thioester dehydratase, animal type: HTD2.
(20) trans-Dodec-2-enoyl-[acp] <=> Dodecanoyl-[acyl-carrier protein]. Dodecanoyl-[acyl-carrier protein] + NADP+ <=> trans-Dodec-2-enoyl-[acp] + NADPH + H+ (R04725, EC 2.3.1.85, 1.3.1.-). Catalysed by fatty acid synthase, animal type: FASN; mitochondrial enoyl-[acyl-carrier protein] reductase / trans-2-enoyl-CoA reductase: MECR.
(21) Dodecanoyl-[acyl-carrier protein] + Malonyl-[acyl-carrier protein] <=> 3-Oxotetradecanoyl-[acp]. Dodecanoyl-[acyl-carrier protein] + Malonyl-[acyl-carrier protein] <=> 3-Oxotetradecanoyl-[acp] + CO2 + Acyl-carrier protein (R04726, EC 2.3.1.179, 2.3.1.85). Catalysed by fatty acid synthase, animal type: FASN; 3-oxoacyl-[acyl-carrier-protein] synthase II: OXSM.
(22) 3-Oxotetradecanoyl-[acp] <=> (3R)-3-Hydroxytetradecanoyl-[acyl-carrier protein]. (3R)-3-Hydroxytetradecanoyl-[acyl-carrier protein] + NADP+ <=> 3-Oxotetradecanoyl-[acp] + NADPH + H+ (R04566, EC 2.3.1.85, 1.1.1.-). Catalysed by fatty acid synthase, animal type: FASN; carbonyl reductase 4 / 3-oxoacyl-[acyl-carrier protein] reductase beta subunit: CBR4.
(23) (3R)-3-Hydroxytetradecanoyl-[acyl-carrier protein] <=> trans-Tetradec-2-enoyl-[acp]. (3R)-3-Hydroxytetradecanoyl-[acyl-carrier protein] <=> trans-Tetradec-2-enoyl-[acp] + H2O (R04568, EC 2.3.1.85, 4.2.1.-). Catalysed by fatty acid synthase, animal type: FASN; 3-hydroxyacyl-thioester dehydratase, animal type: HTD2.
(24) trans-Tetradec-2-enoyl-[acp] <=> Tetradecanoyl-[acp]. Tetradecanoyl-[acp] + NADP+ <=> trans-Tetradec-2-enoyl-[acp] + NADPH + H+ (R04967, EC 2.3.1.85, 1.3.1.-). Catalysed by fatty acid synthase, animal type: FASN; mitochondrial enoyl-[acyl-carrier protein] reductase / trans-2-enoyl-CoA reductase: MECR.
(25) Tetradecanoyl-[acp] + Malonyl-[acyl-carrier protein] <=> 3-Oxohexadecanoyl-[acp]. Tetradecanoyl-[acp] + Malonyl-[acyl-carrier protein] <=> 3-Oxohexadecanoyl-[acp] + CO2 + Acyl-carrier protein (R04968, EC 2.3.1.179, 2.3.1.85). Catalysed by fatty acid synthase, animal type: FASN; 3-oxoacyl-[acyl-carrier-protein] synthase II: OXSM.
(26) 3-Oxohexadecanoyl-[acp] <=> (3R)-3-Hydroxypalmitoyl-[acyl-carrier protein]. (3R)-3-Hydroxypalmitoyl-[acyl-carrier protein] + NADP+ <=> 3-Oxohexadecanoyl-[acp] + NADPH + H+ (R04543, EC 2.3.1.85, 1.1.1.-). Catalysed by fatty acid synthase, animal type: FASN; carbonyl reductase 4 / 3-oxoacyl-[acyl-carrier protein] reductase beta subunit: CBR4.
(27) (3R)-3-Hydroxypalmitoyl-[acyl-carrier protein] <=> trans-Hexadec-2-enoyl-[acp]. (3R)-3-Hydroxypalmitoyl-[acyl-carrier protein] <=> trans-Hexadec-2-enoyl-[acp] + H2O (R04544, EC 2.3.1.85, 4.2.1.-). Catalysed by fatty acid synthase, animal type: FASN; 3-hydroxyacyl-thioester dehydratase, animal type: HTD2.
(28) trans-Hexadec-2-enoyl-[acp] <=> Hexadecanoyl-[acp]. Hexadecanoyl-[acp] + NADP+ <=> trans-Hexadec-2-enoyl-[acp] + NADPH + H+ (R04970, EC 2.3.1.85, 1.3.1.-). Catalysed by fatty acid synthase, animal type: FASN; mitochondrial enoyl-[acyl-carrier protein] reductase / trans-2-enoyl-CoA reductase: MECR.

beta-Oxidation (module M00087, complete in this genome):
(1) Palmitoyl-CoA <=> trans-Hexadec-2-enoyl-CoA. Palmitoyl-CoA + FAD <=> trans-Hexadec-2-enoyl-CoA + FADH2 (R01279, EC 1.3.3.6, 1.3.8.7, 1.3.8.8, 1.3.8.9). Catalysed by acyl-CoA oxidase: ACOX3 (101519244), ACOX1 (101528083); acyl-CoA dehydrogenase: ACADM (101518978); long-chain-acyl-CoA dehydrogenase: ACADL (101528752); very long chain acyl-CoA dehydrogenase: ACADVL (101517023).
(2) trans-Hexadec-2-enoyl-CoA <=> (S)-3-Hydroxyhexadecanoyl-CoA. (S)-3-Hydroxyhexadecanoyl-CoA <=> trans-Hexadec-2-enoyl-CoA + H2O (R04738, EC 4.2.1.17). Catalysed by enoyl-CoA hydratase: ECHS1 (101523664); enoyl-CoA hydratase / 3-hydroxyacyl-CoA dehydrogenase / 3,2-trans-enoyl-CoA isomerase: EHHADH (101522356); enoyl-CoA hydratase / long-chain 3-hydroxyacyl-CoA dehydrogenase: HADHA (101531960).
(3) (S)-3-Hydroxyhexadecanoyl-CoA <=> 3-Oxopalmitoyl-CoA. (S)-3-Hydroxyhexadecanoyl-CoA + NAD+ <=> 3-Oxopalmitoyl-CoA + NADH + H+ (R04737, EC 1.1.1.211, 1.1.1.35). Catalysed by 3-hydroxyacyl-CoA dehydrogenase: HADH (101535877); enoyl-CoA hydratase / 3-hydroxyacyl-CoA dehydrogenase / 3,2-trans-enoyl-CoA isomerase: EHHADH; enoyl-CoA hydratase / long-chain 3-hydroxyacyl-CoA dehydrogenase: HADHA.
(4) 3-Oxopalmitoyl-CoA <=> Tetradecanoyl-CoA + Acetyl-CoA. Tetradecanoyl-CoA + Acetyl-CoA <=> CoA + 3-Oxopalmitoyl-CoA (R03991, EC 2.3.1.16). Catalysed by acetyl-CoA acyltransferase 2: ACAA2 (101529594); acetyl-CoA acyltransferase: HADHB (101532201); acetyl-CoA acyltransferase 1: ACAA1 (101536593).
(5) Tetradecanoyl-CoA <=> trans-Tetradec-2-enoyl-CoA. Tetradecanoyl-CoA + FAD <=> trans-Tetradec-2-enoyl-CoA + FADH2 (R03990, EC 1.3.3.6, 1.3.8.7, 1.3.8.8, 1.3.8.9). Catalysed by acyl-CoA oxidase: ACOX3, ACOX1; acyl-CoA dehydrogenase: ACADM; long-chain-acyl-CoA dehydrogenase: ACADL; very long chain acyl-CoA dehydrogenase: ACADVL.
(6) trans-Tetradec-2-enoyl-CoA <=> (S)-3-Hydroxytetradecanoyl-CoA. (S)-3-Hydroxytetradecanoyl-CoA <=> trans-Tetradec-2-enoyl-CoA + H2O (R04740, EC 4.2.1.17). Catalysed by enoyl-CoA hydratase: ECHS1; enoyl-CoA hydratase / 3-hydroxyacyl-CoA dehydrogenase / 3,2-trans-enoyl-CoA isomerase: EHHADH; enoyl-CoA hydratase / long-chain 3-hydroxyacyl-CoA dehydrogenase: HADHA.
(7) (S)-3-Hydroxytetradecanoyl-CoA <=> 3-Oxotetradecanoyl-CoA. (S)-3-Hydroxytetradecanoyl-CoA + NAD+ <=> 3-Oxotetradecanoyl-CoA + NADH (R04739, EC 1.1.1.211, 1.1.1.35). Catalysed by 3-hydroxyacyl-CoA dehydrogenase: HADH; enoyl-CoA hydratase / 3-hydroxyacyl-CoA dehydrogenase / 3,2-trans-enoyl-CoA isomerase: EHHADH; enoyl-CoA hydratase / long-chain 3-hydroxyacyl-CoA dehydrogenase: HADHA.
(8) 3-Oxotetradecanoyl-CoA <=> Lauroyl-CoA + Acetyl-CoA. Lauroyl-CoA + Acetyl-CoA <=> CoA + 3-Oxotetradecanoyl-CoA (R03858, EC 2.3.1.16). Catalysed by acetyl-CoA acyltransferase 2: ACAA2; acetyl-CoA acyltransferase: HADHB; acetyl-CoA acyltransferase 1: ACAA1.
(9) Lauroyl-CoA <=> 2-trans-Dodecenoyl-CoA. Lauroyl-CoA + FAD <=> 2-trans-Dodecenoyl-CoA + FADH2 (R03857, EC 1.3.3.6, 1.3.8.7, 1.3.8.8). Catalysed by acyl-CoA oxidase: ACOX3, ACOX1; acyl-CoA dehydrogenase: ACADM; long-chain-acyl-CoA dehydrogenase: ACADL.
(10) 2-trans-Dodecenoyl-CoA <=> (S)-3-Hydroxydodecanoyl-CoA. (S)-3-Hydroxydodecanoyl-CoA <=> 2-trans-Dodecenoyl-CoA + H2O (R04170, EC 4.2.1.17). Catalysed by enoyl-CoA hydratase: ECHS1; enoyl-CoA hydratase / 3-hydroxyacyl-CoA dehydrogenase / 3,2-trans-enoyl-CoA isomerase: EHHADH; enoyl-CoA hydratase / long-chain 3-hydroxyacyl-CoA dehydrogenase: HADHA.
(11) (S)-3-Hydroxydodecanoyl-CoA <=> 3-Oxododecanoyl-CoA. (S)-3-Hydroxydodecanoyl-CoA + NAD+ <=> 3-Oxododecanoyl-CoA + NADH + H+ (R04741, EC 1.1.1.211, 1.1.1.35). Catalysed by 3-hydroxyacyl-CoA dehydrogenase: HADH; enoyl-CoA hydratase / 3-hydroxyacyl-CoA dehydrogenase / 3,2-trans-enoyl-CoA isomerase: EHHADH; enoyl-CoA hydratase / long-chain 3-hydroxyacyl-CoA dehydrogenase: HADHA.
(12) 3-Oxododecanoyl-CoA <=> Decanoyl-CoA + Acetyl-CoA. Decanoyl-CoA + Acetyl-CoA <=> CoA + 3-Oxododecanoyl-CoA (R04742, EC 2.3.1.16). Catalysed by acetyl-CoA acyltransferase 2: ACAA2; acetyl-CoA acyltransferase: HADHB; acetyl-CoA acyltransferase 1: ACAA1.
(13) Decanoyl-CoA <=> trans-Dec-2-enoyl-CoA. Decanoyl-CoA + FAD <=> trans-Dec-2-enoyl-CoA + FADH2 (R04754, EC 1.3.3.6, 1.3.8.7, 1.3.8.8). Catalysed by acyl-CoA oxidase: ACOX3, ACOX1; acyl-CoA dehydrogenase: ACADM; long-chain-acyl-CoA dehydrogenase: ACADL.
(14) trans-Dec-2-enoyl-CoA <=> (S)-Hydroxydecanoyl-CoA. (S)-Hydroxydecanoyl-CoA <=> trans-Dec-2-enoyl-CoA + H2O (R04744, EC 4.2.1.17). Catalysed by enoyl-CoA hydratase: ECHS1; enoyl-CoA hydratase / 3-hydroxyacyl-CoA dehydrogenase / 3,2-trans-enoyl-CoA isomerase: EHHADH; enoyl-CoA hydratase / long-chain 3-hydroxyacyl-CoA dehydrogenase: HADHA.
(15) (S)-Hydroxydecanoyl-CoA <=> 3-Oxodecanoyl-CoA. (S)-Hydroxydecanoyl-CoA + NAD+ <=> 3-Oxodecanoyl-CoA + NADH + H+ (R04743, EC 1.1.1.211, 1.1.1.35). Catalysed by 3-hydroxyacyl-CoA dehydrogenase: HADH; enoyl-CoA hydratase / 3-hydroxyacyl-CoA dehydrogenase / 3,2-trans-enoyl-CoA isomerase: EHHADH; enoyl-CoA hydratase / long-chain 3-hydroxyacyl-CoA dehydrogenase: HADHA.
(16) 3-Oxodecanoyl-CoA <=> Octanoyl-CoA + Acetyl-CoA. Octanoyl-CoA + Acetyl-CoA <=> CoA + 3-Oxodecanoyl-CoA (R03778, EC 2.3.1.16). Catalysed by acetyl-CoA acyltransferase 2: ACAA2; acetyl-CoA acyltransferase: HADHB; acetyl-CoA acyltransferase 1: ACAA1.
(17) Octanoyl-CoA <=> trans-Oct-2-enoyl-CoA. Octanoyl-CoA + FAD <=> trans-Oct-2-enoyl-CoA + FADH2 (R03777, EC 1.3.3.6, 1.3.8.7, 1.3.8.8). Catalysed by acyl-CoA oxidase: ACOX3, ACOX1; acyl-CoA dehydrogenase: ACADM; long-chain-acyl-CoA dehydrogenase: ACADL.
(18) trans-Oct-2-enoyl-CoA <=> (S)-3-Hydroxyoctanoyl-CoA. (S)-3-Hydroxyoctanoyl-CoA <=> trans-Oct-2-enoyl-CoA + H2O (R04746, EC 4.2.1.17). Catalysed by enoyl-CoA hydratase: ECHS1; enoyl-CoA hydratase / 3-hydroxyacyl-CoA dehydrogenase / 3,2-trans-enoyl-CoA isomerase: EHHADH; enoyl-CoA hydratase / long-chain 3-hydroxyacyl-CoA dehydrogenase: HADHA.
(19) (S)-3-Hydroxyoctanoyl-CoA <=> 3-Oxooctanoyl-CoA. (S)-3-Hydroxyoctanoyl-CoA + NAD+ <=> 3-Oxooctanoyl-CoA + NADH + H+ (R04745, EC 1.1.1.211, 1.1.1.35). Catalysed by 3-hydroxyacyl-CoA dehydrogenase: HADH; enoyl-CoA hydratase / 3-hydroxyacyl-CoA dehydrogenase / 3,2-trans-enoyl-CoA isomerase: EHHADH; enoyl-CoA hydratase / long-chain 3-hydroxyacyl-CoA dehydrogenase: HADHA.
(20) 3-Oxooctanoyl-CoA <=> Hexanoyl-CoA + Acetyl-CoA. Hexanoyl-CoA + Acetyl-CoA <=> CoA + 3-Oxooctanoyl-CoA (R04747, EC 2.3.1.16). Catalysed by acetyl-CoA acyltransferase 2: ACAA2; acetyl-CoA acyltransferase: HADHB; acetyl-CoA acyltransferase 1: ACAA1.
(21) Hexanoyl-CoA <=> trans-Hex-2-enoyl-CoA. Hexanoyl-CoA + FAD <=> trans-Hex-2-enoyl-CoA + FADH2 (R04751, EC 1.3.3.6, 1.3.8.1, 1.3.8.5, 1.3.8.7, 1.3.8.8). Catalysed by acyl-CoA oxidase: ACOX3, ACOX1; butyryl-CoA dehydrogenase: ACADS (101525368); acyl-CoA dehydrogenase: ACADM; long-chain-acyl-CoA dehydrogenase: ACADL; short-chain 2-methylacyl-CoA dehydrogenase: ACADSB (101520488).
(22) trans-Hex-2-enoyl-CoA <=> (S)-Hydroxyhexanoyl-CoA. (S)-Hydroxyhexanoyl-CoA <=> trans-Hex-2-enoyl-CoA + H2O (R04749, EC 4.2.1.17). Catalysed by enoyl-CoA hydratase: ECHS1; enoyl-CoA hydratase / 3-hydroxyacyl-CoA dehydrogenase / 3,2-trans-enoyl-CoA isomerase: EHHADH; enoyl-CoA hydratase / long-chain 3-hydroxyacyl-CoA dehydrogenase: HADHA.
(23) (S)-Hydroxyhexanoyl-CoA <=> 3-Oxohexanoyl-CoA. (S)-Hydroxyhexanoyl-CoA + NAD+ <=> 3-Oxohexanoyl-CoA + NADH + H+ (R04748, EC 1.1.1.211, 1.1.1.35). Catalysed by 3-hydroxyacyl-CoA dehydrogenase: HADH; enoyl-CoA hydratase / 3-hydroxyacyl-CoA dehydrogenase / 3,2-trans-enoyl-CoA isomerase: EHHADH; enoyl-CoA hydratase / long-chain 3-hydroxyacyl-CoA dehydrogenase: HADHA.
(24) 3-Oxohexanoyl-CoA <=> Butanoyl-CoA + Acetyl-CoA. Acetyl-CoA + Butanoyl-CoA <=> CoA + 3-Oxohexanoyl-CoA (R01177, EC 2.3.1.16, 2.3.1.9). Catalysed by acetyl-CoA C-acetyltransferase: ACAT1 (101532131), ACAT2 (101532172); acetyl-CoA acyltransferase 2: ACAA2; acetyl-CoA acyltransferase: HADHB; acetyl-CoA acyltransferase 1: ACAA1.
(25) Butanoyl-CoA <=> Crotonoyl-CoA. Butanoyl-CoA + FAD <=> FADH2 + Crotonoyl-CoA (R01175, EC 1.3.3.6, 1.3.8.1, 1.3.8.7). Catalysed by acyl-CoA oxidase: ACOX3, ACOX1; butyryl-CoA dehydrogenase: ACADS; acyl-CoA dehydrogenase: ACADM; short-chain 2-methylacyl-CoA dehydrogenase: ACADSB.
(26) Crotonoyl-CoA <=> (S)-3-Hydroxybutanoyl-CoA. (S)-3-Hydroxybutanoyl-CoA <=> Crotonoyl-CoA + H2O (R03026, EC 4.2.1.17). Catalysed by enoyl-CoA hydratase: ECHS1; enoyl-CoA hydratase / 3-hydroxyacyl-CoA dehydrogenase / 3,2-trans-enoyl-CoA isomerase: EHHADH; enoyl-CoA hydratase / long-chain 3-hydroxyacyl-CoA dehydrogenase: HADHA.
(27) (S)-3-Hydroxybutanoyl-CoA <=> Acetoacetyl-CoA. (S)-3-Hydroxybutanoyl-CoA + NAD+ <=> Acetoacetyl-CoA + NADH + H+ (R01975, EC 1.1.1.35). Catalysed by 3-hydroxyacyl-CoA dehydrogenase: HADH; enoyl-CoA hydratase / 3-hydroxyacyl-CoA dehydrogenase / 3,2-trans-enoyl-CoA isomerase: EHHADH.
(28) Acetoacetyl-CoA <=> Acetyl-CoA. 2 Acetyl-CoA <=> CoA + Acetoacetyl-CoA (R00238, EC 2.3.1.16, 2.3.1.9). Catalysed by acetyl-CoA C-acetyltransferase: ACAT1, ACAT2; acetyl-CoA acyltransferase 2: ACAA2; acetyl-CoA acyltransferase: HADHB; acetyl-CoA acyltransferase 1: ACAA1.

Fatty acid elongation in mitochondria (module M00085, complete in this genome):
(1) Acyl-CoA + Acetyl-CoA => 3-Oxoacyl-CoA. Acyl-CoA + Acetyl-CoA <=> CoA + 3-Oxoacyl-CoA (R00391, EC 2.3.1.16). Catalysed by acetyl-CoA acyltransferase 2: ACAA2; acetyl-CoA acyltransferase: HADHB.
(2) 3-Oxoacyl-CoA => (3S)-3-Hydroxyacyl-CoA. (3S)-3-Hydroxyacyl-CoA + NAD+ <=> 3-Oxoacyl-CoA + NADH + H+ (R01778, EC 1.1.1.211, 1.1.1.35). Catalysed by 3-hydroxyacyl-CoA dehydrogenase: HADH; enoyl-CoA hydratase / long-chain 3-hydroxyacyl-CoA dehydrogenase: HADHA.
(3) (3S)-3-Hydroxyacyl-CoA => trans-2,3-Dehydroacyl-CoA. (3S)-3-Hydroxyacyl-CoA <=> trans-2,3-Dehydroacyl-CoA + H2O (R02685, EC 4.2.1.17). Catalysed by enoyl-CoA hydratase: ECHS1; enoyl-CoA hydratase / long-chain 3-hydroxyacyl-CoA dehydrogenase: HADHA.
(4) trans-2,3-Dehydroacyl-CoA => Acyl-CoA. Acyl-CoA + NADP+ <=> trans-2,3-Dehydroacyl-CoA + NADPH + H+ (R07162, EC 1.3.1.38). Catalysed by mitochondrial enoyl-[acyl-carrier protein] reductase / trans-2-enoyl-CoA reductase: MECR.
(5) From the substrate of step 1: Butanoyl-CoA + Acetyl-CoA <=> 3-Oxohexanoyl-CoA. Reaction R01177 (ACAT1, ACAT2, ACAA2, HADHB, ACAA1), as in step 24 of module M00087.
(6) 3-Oxohexanoyl-CoA <=> (S)-Hydroxyhexanoyl-CoA. Reaction R04748 (HADH, EHHADH, HADHA), as in step 23 of module M00087.
(7) (S)-Hydroxyhexanoyl-CoA <=> trans-Hex-2-enoyl-CoA. Reaction R04749 (ECHS1, EHHADH, HADHA), as in step 22 of module M00087.
(8) trans-Hex-2-enoyl-CoA <=> Hexanoyl-CoA. trans-Hex-2-enoyl-CoA + NADPH + H+ <=> Hexanoyl-CoA + NADP+ (R06985, EC 1.3.1.38). Catalysed by mitochondrial enoyl-[acyl-carrier protein] reductase / trans-2-enoyl-CoA reductase: MECR.
(9) Hexanoyl-CoA + Acetyl-CoA <=> 3-Oxooctanoyl-CoA. Reaction R04747 (ACAA2, HADHB, ACAA1), as in step 20 of module M00087.
(10) 3-Oxooctanoyl-CoA <=> (S)-3-Hydroxyoctanoyl-CoA. Reaction R04745 (HADH, EHHADH, HADHA), as in step 19 of module M00087.
(11) (S)-3-Hydroxyoctanoyl-CoA <=> trans-Oct-2-enoyl-CoA. Reaction R04746 (ECHS1, EHHADH, HADHA), as in step 18 of module M00087.
(12) trans-Oct-2-enoyl-CoA <=> Octanoyl-CoA. Octanoyl-CoA + NADP+ <=> trans-Oct-2-enoyl-CoA + NADPH + H+ (R03776, EC 1.3.1.38). Catalysed by mitochondrial enoyl-[acyl-carrier protein] reductase / trans-2-enoyl-CoA reductase: MECR.
(13) Octanoyl-CoA + Acetyl-CoA <=> 3-Oxodecanoyl-CoA. Reaction R03778 (ACAA2, HADHB, ACAA1), as in step 16 of module M00087.
(14) 3-Oxodecanoyl-CoA <=> (S)-Hydroxydecanoyl-CoA. Reaction R04743 (HADH, EHHADH, HADHA), as in step 15 of module M00087.
(15) (S)-Hydroxydecanoyl-CoA <=> trans-Dec-2-enoyl-CoA. Reaction R04744 (ECHS1, EHHADH, HADHA), as in step 14 of module M00087.
(16) trans-Dec-2-enoyl-CoA <=> Decanoyl-CoA. Decanoyl-CoA + NADP+ <=> trans-Dec-2-enoyl-CoA + NADPH + H+ (R04753, EC 1.3.1.38). Catalysed by mitochondrial enoyl-[acyl-carrier protein] reductase / trans-2-enoyl-CoA reductase: MECR.
(17) Decanoyl-CoA + Acetyl-CoA <=> 3-Oxododecanoyl-CoA. Reaction R04742 (ACAA2, HADHB, ACAA1), as in step 12 of module M00087.
(18) 3-Oxododecanoyl-CoA <=> (S)-3-Hydroxydodecanoyl-CoA. Reaction R04741 (HADH, EHHADH, HADHA), as in step 11 of module M00087.
(19) (S)-3-Hydroxydodecanoyl-CoA <=> 2-trans-Dodecenoyl-CoA. Reaction R04170 (ECHS1, EHHADH, HADHA), as in step 10 of module M00087.
(20) 2-trans-Dodecenoyl-CoA <=> Lauroyl-CoA. Lauroyl-CoA + NADP+ <=> 2-trans-Dodecenoyl-CoA + NADPH + H+ (R03856, EC 1.3.1.38). Catalysed by mitochondrial enoyl-[acyl-carrier protein] reductase / trans-2-enoyl-CoA reductase: MECR.
(21) Lauroyl-CoA + Acetyl-CoA <=> 3-Oxotetradecanoyl-CoA. Reaction R03858 (ACAA2, HADHB, ACAA1), as in step 8 of module M00087.
(22) 3-Oxotetradecanoyl-CoA <=> (S)-3-Hydroxytetradecanoyl-CoA. Reaction R04739 (HADH, EHHADH, HADHA), as in step 7 of module M00087.
(23) (S)-3-Hydroxytetradecanoyl-CoA <=> trans-Tetradec-2-enoyl-CoA. Reaction R04740 (ECHS1, EHHADH, HADHA), as in step 6 of module M00087.
(24) trans-Tetradec-2-enoyl-CoA <=> Tetradecanoyl-CoA. Tetradecanoyl-CoA + NADP+ <=> trans-Tetradec-2-enoyl-CoA + NADPH + H+ (R03989, EC 1.3.1.38). Catalysed by mitochondrial enoyl-[acyl-carrier protein] reductase / trans-2-enoyl-CoA reductase: MECR.
(25) Tetradecanoyl-CoA + Acetyl-CoA <=> 3-Oxopalmitoyl-CoA. Reaction R03991 (ACAA2, HADHB, ACAA1), as in step 4 of module M00087.
(26) 3-Oxopalmitoyl-CoA <=> (S)-3-Hydroxyhexadecanoyl-CoA. Reaction R04737 (HADH, EHHADH, HADHA), as in step 3 of module M00087.
(27) (S)-3-Hydroxyhexadecanoyl-CoA <=> trans-Hexadec-2-enoyl-CoA. Reaction R04738 (ECHS1, EHHADH, HADHA), as in step 2 of module M00087.
(28) trans-Hexadec-2-enoyl-CoA <=> Palmitoyl-CoA. Palmitoyl-CoA + NADP+ <=> trans-Hexadec-2-enoyl-CoA + NADPH + H+ (R01278, EC 1.3.1.38). Catalysed by mitochondrial enoyl-[acyl-carrier protein] reductase / trans-2-enoyl-CoA reductase: MECR.

Cholesterol biosynthesis, FPP => cholesterol (module M00101, complete in this genome):
(1) trans,trans-Farnesyl diphosphate <=> Presqualene diphosphate. 2 trans,trans-Farnesyl diphosphate <=> Diphosphate + Presqualene diphosphate (R00702, EC 2.5.1.21). Catalysed by farnesyl-diphosphate farnesyltransferase: FDFT1 (101517883).
(2) Presqualene diphosphate <=> Squalene. Presqualene diphosphate + NADPH + H+ <=> Diphosphate + Squalene + NADP+ (R02872, EC 2.5.1.21). Catalysed by farnesyl-diphosphate farnesyltransferase: FDFT1.
(3) Squalene <=> (S)-2,3-Epoxysqualene. Squalene + Oxygen + [Reduced NADPH---hemoprotein reductase] <=> (S)-2,3-Epoxysqualene + [Oxidized NADPH---hemoprotein reductase] + H2O (R02874, EC 1.14.14.17). Catalysed by squalene monooxygenase: SQLE (101531954).
(4) (S)-2,3-Epoxysqualene <=> Lanosterol (R03199, EC 5.4.99.7). Catalysed by lanosterol synthase: LSS (101531461).
(5) Lanosterol <=> 4,4-Dimethyl-5alpha-cholesta-8,14,24-trien-3beta-ol. Lanosterol + 3 [Reduced NADPH---hemoprotein reductase] + 3 Oxygen <=> 4,4-Dimethyl-5alpha-cholesta-8,14,24-trien-3beta-ol + Formate + 3 [Oxidized NADPH---hemoprotein reductase] + 4 H2O (R05640, EC 1.14.14.154). Catalysed by sterol 14alpha-demethylase: 101517639.
(6) 4,4-Dimethyl-5alpha-cholesta-8,14,24-trien-3beta-ol <=> 14-Demethyllanosterol. 14-Demethyllanosterol + NADP+ <=> 4,4-Dimethyl-5alpha-cholesta-8,14,24-trien-3beta-ol + NADPH + H+ (R05639, EC 1.3.1.70). Catalysed by Delta14-sterol reductase: TM7SF2 (101534263); Delta14-sterol reductase (lamin-B receptor): LBR (101518604).
(7) 14-Demethyllanosterol <=> 4alpha-Methylzymosterol-4-carboxylate. 14-Demethyllanosterol + 6 Ferrocytochrome b5 + 3 Oxygen + 6 H+ <=> 4alpha-Methylzymosterol-4-carboxylate + 6 Ferricytochrome b5 + 4 H2O (R07509, EC 1.14.18.9). Catalysed by methylsterol monooxygenase: MSMO1 (101534645).
(8) 4alpha-Methylzymosterol-4-carboxylate <=> 3-Keto-4-methylzymosterol. 4alpha-Methylzymosterol-4-carboxylate + NADP+ <=> 3-Keto-4-methylzymosterol + NADPH + H+ + CO2 (R07494, EC 1.1.1.170). Catalysed by sterol-4alpha-carboxylate 3-dehydrogenase (decarboxylating): NSDHL (101523731).
(9) 3-Keto-4-methylzymosterol <=> 4alpha-Methylzymosterol. 3-Keto-4-methylzymosterol + NADPH + H+ <=> 4alpha-Methylzymosterol + NADP+ (R07495, EC 1.1.1.270). Catalysed by 17beta-estradiol 17-dehydrogenase / 3beta-hydroxysteroid 3-dehydrogenase: HSD17B7 (101524723).
(10) 4alpha-Methylzymosterol <=> 4alpha-Carboxy-5alpha-cholesta-8,24-dien-3beta-ol. 4alpha-Methylzymosterol + 6 Ferrocytochrome b5 + 3 Oxygen + 6 H+ <=> 4alpha-Carboxy-5alpha-cholesta-8,24-dien-3beta-ol + 6 Ferricytochrome b5 + 4 H2O (R12403, EC 1.14.18.9). Catalysed by methylsterol monooxygenase: MSMO1.
(11) 4alpha-Carboxy-5alpha-cholesta-8,24-dien-3beta-ol <=> Zymosterone. 4alpha-Carboxy-5alpha-cholesta-8,24-dien-3beta-ol + NADP+ <=> Zymosterone + NADPH + H+ + CO2 (R12404, EC 1.1.1.170). Catalysed by sterol-4alpha-carboxylate 3-dehydrogenase (decarboxylating): NSDHL.
(12) Zymosterone <=> Zymosterol. Zymosterone + NADPH + H+ <=> Zymosterol + NADP+ (R12405, EC 1.1.1.270). Catalysed by 17beta-estradiol 17-dehydrogenase / 3beta-hydroxysteroid 3-dehydrogenase: HSD17B7.
(13) Zymosterol <=> 5alpha-Cholest-8-en-3beta-ol. Zymosterol + NADPH + H+ <=> 5alpha-Cholest-8-en-3beta-ol + NADP+ (R07498, EC 1.3.1.72). Catalysed by Delta24-sterol reductase: DHCR24 (101528234).
(14) 5alpha-Cholest-8-en-3beta-ol <=> Lathosterol. Lathosterol <=> 5alpha-Cholest-8-en-3beta-ol (R03353, EC 5.3.3.5). Catalysed by cholestenol Delta-isomerase: EBP (101532215).
(15) Lathosterol <=> 7-Dehydrocholesterol. Lathosterol + 2 Ferrocytochrome b5 + Oxygen + 2 H+ <=> 7-Dehydrocholesterol + 2 Ferricytochrome b5 + 2 H2O (R07215, EC 1.14.19.20). Catalysed by Delta7-sterol 5-desaturase: SC5D (101524086).
(16) 7-Dehydrocholesterol <=> Cholesterol. Cholesterol + NAD+ <=> 7-Dehydrocholesterol + NADH + H+ (R01451, EC 1.3.1.21). Catalysed by 7-dehydrocholesterol reductase: DHCR7 (101520708). Alternatively: Cholesterol + NADP+ <=> 7-Dehydrocholesterol + NADPH + H+ (R01456, EC 1.3.1.21). Catalysed by 7-dehydrocholesterol reductase: DHCR7.

N-glycan precursor biosynthesis (module M00055, complete in this genome):
(1) Dolichyl phosphate <=> N-Acetyl-D-glucosaminyldiphosphodolichol. UDP-N-acetyl-alpha-D-glucosamine + Dolichyl phosphate <=> UMP + N-Acetyl-D-glucosaminyldiphosphodolichol (R05969, EC 2.7.8.15). Catalysed by UDP-N-acetylglucosamine--dolichyl-phosphate N-acetylglucosaminephosphotransferase: DPAGT1 (101516502).
(2) N-Acetyl-D-glucosaminyldiphosphodolichol <=> N,N'-Chitobiosyldiphosphodolichol. UDP-N-acetyl-D-glucosamine + N-Acetyl-D-glucosaminyldiphosphodolichol <=> UDP + N,N'-Chitobiosyldiphosphodolichol (R05970, EC 2.4.1.141). Catalysed by beta-1,4-N-acetylglucosaminyltransferase: 101518798, ALG13 (101532876); beta-1,4-N-acetylglucosaminyltransferase: ALG14 (101517306).
(3) N,N'-Chitobiosyldiphosphodolichol <=> (GlcNAc)2 (Man)1 (PP-Dol)1. GDP-D-mannose + N,N'-Chitobiosyldiphosphodolichol <=> GDP + G00003 (R05972, EC 2.4.1.142). Catalysed by beta-1,4-mannosyltransferase: ALG1 (101523686).
(4) (GlcNAc)2 (Man)1 (PP-Dol)1 <=> (GlcNAc)2 (Man)2 (PP-Dol)1. GDP-D-mannose + G00003 <=> GDP + G00004 (R05973, EC 2.4.1.132). Catalysed by alpha-1,3/alpha-1,6-mannosyltransferase: ALG2 (101532676).
(5) (GlcNAc)2 (Man)2 (PP-Dol)1 <=> (GlcNAc)2 (Man)3 (PP-Dol)1. GDP-D-mannose + G00004 <=> GDP + G00005 (R06238, EC 2.4.1.257). Catalysed by alpha-1,3/alpha-1,6-mannosyltransferase: ALG2.
(6) (GlcNAc)2 (Man)3 (PP-Dol)1 <=> (GlcNAc)2 (Man)4 (PP-Dol)1. G00005 + GDP-D-mannose <=> G10526 + GDP (R06127, EC 2.4.1.131). Catalysed by alpha-1,2-mannosyltransferase: ALG11 (101527522).
